One subsystem of AGORA2 Acinetobacter baumannii AB 2008 15 70, a genome-scale metabolic model of Acinetobacter baumannii AB 2008 15 70, version 2.01: 3 reactions and 1 gene.

1. Myo-Inositol 1-Phosphatase, EC 3.1.3.25
   H2O + 1D-myo-inositol 1-phosphate(2-) → myo-inositol + phosphate  (cytosol)
   Genes: B755_RS0114875
   Rhea 27673; KEGG R01185; MetaNetX MNXR101570

2. Myo-Inositol 3-Phosphatase, EC 3.1.3.25
   H2O + 1D-myo-inositol 3-phosphate(2-) → myo-inositol + phosphate  (cytosol)
   Genes: B755_RS0114875
   Rhea 30742; KEGG R01187; MetaNetX MNXR101574

3. Myo-Inositol 4-Phosphatase, EC 3.1.3.25
   H2O + 1D-myo-inositol 4-phosphate(2-) → myo-inositol + phosphate  (cytosol)
   Genes: B755_RS0114875
   Rhea 30738; KEGG R01186; MetaNetX MNXR101579

Subsystem: Inositol phosphate metabolism